DNA replication - Brucella abortus 63 75
KEGG pathway babt03030
Organism: Brucella abortus 63 75 (Prokaryotes > Bacteria > Alphaproteobacteria > Brucella)
The steps and any description are KEGG's general ones. This genome's genes are matched to them by orthology.
Class: Genetic Information Processing > Replication and repair

Genes
ligA (DK49_1162): DNA ligase, NAD-dependent [K01972; EC 6.5.1.2]
dnaB (DK49_247): replicative DNA helicase [K02314; EC 5.6.2.3]
dnaG (DK49_1219): DNA primase [K02316; EC 2.7.7.101]
polA (DK49_1989): DNA polymerase I [K02335; EC 2.7.7.7]
dnaE (DK49_598): DNA polymerase III, alpha subunit [K02337; EC 2.7.7.7]
dnaN (DK49_1874): DNA polymerase III, beta subunit [K02338; EC 2.7.7.7]
DK49_469: DNA polymerase III chi subunit, HolC family protein [K02339; EC 2.7.7.7]
holA (DK49_1746): DNA polymerase III, delta subunit [K02340; EC 2.7.7.7]
holB (DK49_757): DNA polymerase III, delta' subunit [K02341; EC 2.7.7.7]
dnaQ (DK49_1762): DNA polymerase III, epsilon subunit [K02342; EC 2.7.7.7]
DK49_2651: exonuclease, DNA polymerase III, epsilon subunit family domain protein [K02342; EC 2.7.7.7]
DK49_3008: exonuclease family protein [K02342; EC 2.7.7.7]
dnaX (DK49_1905): DNA polymerase III, subunit gamma and tau [K02343; EC 2.7.7.7]
ssb4 (DK49_867): single-stranded DNA-binding protein [K03111]
DK49_272: RNase H family protein [K03469; EC 3.1.26.4]
DK49_191: ribonuclease HII family protein [K03470; EC 3.1.26.4]
